Glyoxylate and dicarboxylate metabolism in Acinetobacter baumannii strain 470.1345
Subsystem of iCN718 strain model 470.1345, a genome-scale metabolic model of Acinetobacter baumannii strain 470.1345. It holds 9 reactions and 10 genes.

1. Isocitrate lyase, EC 4.1.3.1
   Isocitrate ⇌ Glyoxylate + Succinate  (cytosol)
   Genes: ABAYE2783

2. Malate synthase, EC 2.3.3.9
   Acetyl-CoA + Glyoxylate + H2O → Coenzyme A + H+ + L-Malate  (cytosol)
   Genes: ABAYE2053

3. Formate dehydrogenase, EC 1.2.1.2
   Formate + Nicotinamide adenine dinucleotide → CO2 + Nicotinamide adenine dinucleotide - reduced  (cytosol)
   Genes: ABAYE0850

4. Glycolaldehyde dehydrogenase, EC 1.2.1.21
   Glycolaldehyde + H2O + Nicotinamide adenine dinucleotide → Glycolate C2H3O3 + 2 H+ + Nicotinamide adenine dinucleotide - reduced  (cytosol)

5. Phosphoglycolate phosphatase, EC 3.1.3.18
   2-Phosphoglycolate + H2O → Glycolate C2H3O3 + Phosphate  (cytosol)
   Genes: ABAYE0081 or ABAYE2988 or ABAYE3373 or ABAYE3498 or ABAYE3835

6. Tartronate semialdehyde reductase, EC 1.1.1, 1.1.1.60
   2-Hydroxy-3-oxopropanoate + H+ + Nicotinamide adenine dinucleotide - reduced ⇌ (R)-Glycerate + Nicotinamide adenine dinucleotide  (cytosol)
   Genes: ABAYE1786

7. Tartronate semialdehyde reductase (NADP)
   2-Hydroxy-3-oxopropanoate + H+ + Nicotinamide adenine dinucleotide phosphate - reduced ⇌ (R)-Glycerate + Nicotinamide adenine dinucleotide phosphate  (cytosol)
   Genes: ABAYE1786

8. Tartrate dehydrogenase, EC 1.1.1.93
   Nicotinamide adenine dinucleotide + L-tartrate ⇌ H+ + Nicotinamide adenine dinucleotide - reduced + Oxaloglycolate C4H2O6  (cytosol)
   Genes: ABAYE2964

9. Tartrate dehydrogenase, EC 1.1.1.93
   Nicotinamide adenine dinucleotide + Meso Tartaric acid C4H4O6 ⇌ H+ + Nicotinamide adenine dinucleotide - reduced + Oxaloglycolate C4H2O6  (cytosol)
   Genes: ABAYE2964

Genes: ABAYE2053, ABAYE2783, ABAYE0850, ABAYE0081, ABAYE2988, ABAYE3373, ABAYE3498, ABAYE3835, ABAYE1786, ABAYE2964